One subsystem of AGORA2 Escherichia coli KTE166, a genome-scale metabolic model of Escherichia coli KTE166, version 2.01: 4 reactions and 6 genes.

reaction | equation | compartment | EC | gene rule | PMID
Adenine Phosphoribosyltransferase | Adenine + 5-Phospho-alpha-D-ribose 1-diphosphate -> AMP + Diphosphate | cytosol | 2.4.2.7, 2.4.2.8 | WP_000127356.1 or WKI_RS19740 | -
Guanine Phosphoribosyltransferase | Guanine + 5-Phospho-alpha-D-ribose 1-diphosphate -> GMP + Diphosphate | cytosol | 2.4.2.22, 2.4.2.7, 2.4.2.8 | WKI_RS21220 or WKI_RS20615 | -
Hypoxanthine Phosphoribosyltransferase (Hypoxanthine) | Hypoxanthine + 5-Phospho-alpha-D-ribose 1-diphosphate -> IMP + Diphosphate | cytosol | 2.4.2.8 | WKI_RS21220 | -
uracil phosphoribosyltransferase | 5-Phospho-alpha-D-ribose 1-diphosphate + uracil -> Diphosphate + UMP | cytosol | 2.4.2.9 | unknown gene and (WP_001295473.1 or WKI_RS09635) | -

Subsystem: Nucleotide salvage pathway